A KEGG organism pathway
Organism: Leptospira interrogans serovar Linhai (Prokaryotes > Bacteria > Spirochaetota > Leptospira)
Genes are placed on KEGG's reference pathway by orthology. The organism may not use every step.

Reaction sequence 1:
Step 1: 3-Phospho-D-glycerate => 3-Phosphonooxypyruvate. 3-Phospho-D-glycerate + NAD+ <=> 3-Phosphonooxypyruvate + NADH + H+ (R01513, EC 1.1.1.95). Catalysed by D-3-phosphoglycerate dehydrogenase / 2-oxoglutarate reductase: serA2 (LIL_12111).
Step 2: 3-Phosphonooxypyruvate => O-Phospho-L-serine. O-Phospho-L-serine + 2-Oxoglutarate <=> 3-Phosphonooxypyruvate + L-Glutamate (R04173, EC 2.6.1.52). Catalysed by phosphoserine aminotransferase: serC (LIL_10316).
Step 3: O-Phospho-L-serine => L-Serine. O-Phospho-L-serine + H2O <=> L-Serine + Orthophosphate (R00582, EC 3.1.3.3). Catalysed by phosphoserine phosphatase: serB (LIL_11899).

Further reactions:
Glycine => L-Serine. 5,10-Methylenetetrahydrofolate + Glycine + H2O <=> Tetrahydrofolate + L-Serine (R00945, EC 2.1.2.1). Catalysed by glycine hydroxymethyltransferase: glyA (LIL_11286).
D-Glycerate => 2-Phospho-D-glycerate. D-Glycerate + ATP <=> 2-Phospho-D-glycerate + ADP (R08572, EC 2.7.1.165). Catalysed by glycerate 2-kinase: gckA (LIL_11566).
2-Phospho-D-glycerate <=> Phosphoenolpyruvate. 2-Phospho-D-glycerate <=> Phosphoenolpyruvate + H2O (R00658, EC 4.2.1.11). Catalysed by enolase 1/2/3: eno (LIL_12075).
Oxaloacetate => (S)-Malate. (S)-Malate + NAD+ <=> Oxaloacetate + NADH + H+ (R00342, EC 1.1.1.37). Catalysed by malate dehydrogenase: mdh (LIL_11906).
Acetate <=> Acetyl-CoA. ATP + Acetate + CoA <=> AMP + Diphosphate + Acetyl-CoA (R00235, EC 6.2.1.1). Catalysed by acetyl-CoA synthetase: acs2 (LIL_13507).
(2R)-3-Sulfolactate => 3-Sulfopyruvate. (2R)-3-Sulfolactate + NAD+ <=> 3-Sulfopyruvate + NADH + H+ (R07136, EC 1.1.1.37). Catalysed by malate dehydrogenase: mdh.
Glycerone phosphate <=> D-Fructose 1,6-bisphosphate. D-Fructose 1,6-bisphosphate <=> Glycerone phosphate + D-Glyceraldehyde 3-phosphate (R01068, EC 4.1.2.13). Catalysed by fructose-bisphosphate aldolase, class I: fbaB (LIL_12360).
D-Fructose 1,6-bisphosphate => D-Fructose 6-phosphate. D-Fructose 1,6-bisphosphate + H2O <=> D-Fructose 6-phosphate + Orthophosphate (R00762, EC 3.1.3.11). Catalysed by fructose-1,6-bisphosphatase I: fbp (LIL_11828).
D-Fructose 6-phosphate => D-Fructose 1,6-bisphosphate. ATP + D-Fructose 6-phosphate <=> ADP + D-Fructose 1,6-bisphosphate (R00756, EC 2.7.1.11). Catalysed by 6-phosphofructokinase 1: pfkA (LIL_20099).
L-Serine => 5,10-Methylenetetrahydromethanopterin. L-Serine + 5,6,7,8-Tetrahydromethanopterin <=> 5,10-Methylenetetrahydromethanopterin + Glycine + H2O (R09099, EC 2.1.2.1). Catalysed by glycine hydroxymethyltransferase: glyA.
2-Phospho-D-glycerate <=> 3-Phospho-D-glycerate (R01518, EC 5.4.2.11, 5.4.2.12). Catalysed by 2,3-bisphosphoglycerate-independent phosphoglycerate mutase: gpmI (LIL_10381); 2,3-bisphosphoglycerate-dependent phosphoglycerate mutase: pmgA (LIL_20130).

Name of this pathway: Methane metabolism - Leptospira interrogans serovar Linhai
KEGG pathway lis00680
Class: Metabolism > Energy metabolism

Methane is metabolized principally by methanotrophs and methanogens in the global carbon cycle. Methanotrophs consume methane as the only source of carbon, while methanogens produce methane as a metabolic byproduct. Methylotrophs, which are microorganisms that can obtain energy for growth by oxidizing one-carbon compounds, such as methanol and methane, are situated between methanotrophs and methanogens. Methanogens can obtain energy for growth by converting a limited number of substrates to methane under anaerobic conditions. Three types of methanogenic pathways are known: CO2 to methane, methanol to methane, and acetate to methane. Methanogens use 2-mercaptoethanesulfonate (CoM; coenzyme M) as the terminal methyl carrier in methanogenesis and have four enzymes for CoM biosynthesis. Coenzyme B-Coenzyme M heterodisulfide reductase (Hdr), requiring for the final reaction steps of methanogenic pathway, is divided into two types: cytoplasmic HdrABC in most methanogens and membrane-bound HdrED in Methanosarcina species. In methanotrophs and methyltrophs methane is oxidized to form formaldehyde, which is at the diverging point for further oxidation to CO2 for energy source and assimilation for biosynthesis. There are three pathways that convert formaldehyde to C2 or C3 compounds: serine pathway, ribulose monophosphate pathway, and xylulose monophosphate pathway. The first two pathways are found in prokaryotes and the third is found in yeast. As a special case of methylotrophs, various amines can be used as carbon sources in trimethylamine metabolism.

Modules complete in this genome:
Serine biosynthesis, glycerate-3P => serine (M00020)
